One subsystem of Aliivibrio_sp_A37_bc81_testmultiplegenomes (TheMEMOLab/SalmonMicrobialGenomeAtlas_SMGA), a genome-scale metabolic model of an organism or community that the file does not name: 11 reactions and 13 genes.
The model file names no subsystems; reactions are grouped by the subsystem or pathway that their identifiers have in BiGG, VMH, KEGG or MetaCyc, so a group may be only a fragment of its pathway.

1. Acetyl phosphate phosphohydrolase, EC 3.6.1.7
   H2O + Acetyl phosphate -> H+ + Phosphate + Acetate  (cytosol)
   Genes: Aliivibrio_sp._A37_bc81__testmultiplegenomes.RAST.CDS.969

2. phosphate oxaloacetate carboxy lyase adding phosphatephosphoenolpyruvate forming, EC 4.1.1.31
   H+ + Phosphate + Oxaloacetate <-> H2O + CO2 + Phosphoenolpyruvate  (cytosol)
   Genes: Aliivibrio_sp._A37_bc81__testmultiplegenomes.RAST.CDS.1790

3. S lactaldehyde NAD plus oxidoreductase, EC 1.2.1.-, 1.2.1.21, 1.2.1.22
   H2O + NAD+ + L-Lactaldehyde <-> 2 H+ + NADH + L-Lactate  (cytosol)
   Genes: Aliivibrio_sp._A37_bc81__testmultiplegenomes.RAST.CDS.58

4. S Lactoylglutathione hydrolase, EC 3.1.2.6
   H2O + lgt_S -> H+ + Reduced glutathione + D-Lactate  (cytosol)
   Genes: Aliivibrio_sp._A37_bc81__testmultiplegenomes.RAST.CDS.1448

5. S Lactoylglutathione methylglyoxal lyase isomerizing, EC 4.4.1.5
   lgt_S <-> Reduced glutathione + Methylglyoxal  (cytosol)
   Genes: Aliivibrio_sp._A37_bc81__testmultiplegenomes.RAST.CDS.329

6. Lactate NAD plus oxidoreductase, EC 1.1.1.28
   NAD+ + D-Lactate <-> H+ + Pyruvate + NADH  (cytosol)
   Genes: Aliivibrio_sp._A37_bc81__testmultiplegenomes.RAST.CDS.461

7. ATP pyruvate water phosphotransferase, EC 2.7.9.2
   ATP + H2O + Pyruvate -> 3 H+ + Phosphate + AMP + Phosphoenolpyruvate  (cytosol)
   Genes: Aliivibrio_sp._A37_bc81__testmultiplegenomes.RAST.CDS.648

8. Acetyl CoA formate C acetyltransferase, EC 2.3.1.54
   Pyruvate + CoA -> Acetyl-CoA + Formate  (cytosol)
   Genes: Aliivibrio_sp._A37_bc81__testmultiplegenomes.RAST.CDS.3929 or Aliivibrio_sp._A37_bc81__testmultiplegenomes.RAST.CDS.1072 or Aliivibrio_sp._A37_bc81__testmultiplegenomes.RAST.CDS.3930

9. acetyl CoA glyoxylate C acetyltransferase thioester hydrolysing carboxymethyl forming, EC 2.3.3.9, 4.1.3.2
   H2O + Acetyl-CoA + Glyoxylate -> H+ + CoA + L-Malate  (cytosol)
   Genes: Aliivibrio_sp._A37_bc81__testmultiplegenomes.RAST.CDS.1483

10. S malate NAD plus oxidoreductase decarboxylating, EC 1.1.1.38, 1.1.1.39
   NAD+ + L-Malate -> Pyruvate + CO2 + NADH  (cytosol)
   Genes: Aliivibrio_sp._A37_bc81__testmultiplegenomes.RAST.CDS.1033

11. S Malate NADP plus oxidoreductaseoxaloacetate decarboxylating, EC 1.1.1.40
   NADP+ + L-Malate -> Pyruvate + CO2 + NADPH  (cytosol)
   Genes: Aliivibrio_sp._A37_bc81__testmultiplegenomes.RAST.CDS.1753

Subsystem: Pyruvate metabolism